bin49.mdl (vicru93/Community-scale-metabolic-modelling-in-AD): Fatty acid biosynthesis
Organism: an organism or community that the file does not name
34 reactions and 19 genes.
The model file names no subsystems; reactions are grouped by the subsystem or pathway that their identifiers have in BiGG, VMH, KEGG or MetaCyc, so a group may be only a fragment of its pathway.

- (R)-3-Hydroxyoctanoyl-[acyl-carrier protein] ⇌ H2O + (2E)-Octenoyl-[acp] in the cytosol. (3R)-3-Hydroxybutanoyl-[acyl-carrier-protein] hydro-lyase (EC 4.2.1.58, 4.2.1.59, 2.3.1.85, 2.3.1.86, 4.2.1.61), encoded by bin49.fa_assembly.RAST.CDS.598.
- NADPH + H+ + (2E)-Octenoyl-[acp] → NADP + Octanoyl-ACP in the cytosol. Octanoyl-[acyl-carrier protein]:malonyl-CoA C-acyltransferase(decarboxylating, oxoacyl- and enoyl-reducing and thioester-hydrolysing) (EC 2.3.1.85, 1.3.1.10, 1.3.1.39), no gene assigned.
- Octanoyl-ACP + Malonyl-acyl-carrierprotein- → CO2 + 3-oxodecanoyl-acp + ACP in the cytosol. Octanoyl-[acyl-carrier protein]:malonyl-[acyl-carrier-protein] C-acyltransferase (decarboxylating) (EC 2.3.1.85, 2.3.1.179, 2.3.1.86, 2.3.1.41, 2.3.1.180), encoded by (bin49.fa_assembly.RAST.CDS.1067 and bin49.fa_assembly.RAST.CDS.1067_mRNA and bin49.fa_assembly.RAST.CDS.819_mRNA and bin49.fa_assembly.RAST.CDS.819) or (bin49.fa_assembly.RAST.CDS.728 and bin49.fa_assembly.RAST.CDS.728_mRNA).
- NADP + (R)-3-Hydroxydecanoyl-[acyl-carrier protein] ⇌ NADPH + H+ + 3-oxodecanoyl-acp in the cytosol. (3R)-3-Hydroxydecanoyl-[acyl-carrier-protein]:NADP+ oxidoreductase (EC 1.1.1.100, 2.3.1.86, 2.3.1.85), encoded by bin49.fa_assembly.RAST.CDS.1423.
- CoA + H+ + hexadecanoyl-acp ⇌ Palmitoyl-CoA + ACP in the cytosol. [Acyl-carrier-protein] acetyltransferase, encoded by bin49.fa_assembly.RAST.CDS.1070 and bin49.fa_assembly.RAST.CDS.274_mRNA and bin49.fa_assembly.RAST.CDS.1070_mRNA and bin49.fa_assembly.RAST.CDS.274.
- H+ + Malonyl-CoA + ACP ⇌ CoA + Malonyl-acyl-carrierprotein- in the cytosol. Malonyl-CoA:[acyl-carrier-protein] S-malonyltransferase (EC 2.3.1.86, 2.3.1.85, 2.3.1.39), encoded by bin49.fa_assembly.RAST.CDS.729_mRNA and bin49.fa_assembly.RAST.CDS.274_mRNA and bin49.fa_assembly.RAST.CDS.729 and bin49.fa_assembly.RAST.CDS.1070_mRNA and bin49.fa_assembly.RAST.CDS.274 and bin49.fa_assembly.RAST.CDS.1070.
- Butyryl-ACP + Malonyl-acyl-carrierprotein- → CO2 + 3-Oxohexanoyl-[acp] + ACP in the cytosol. butyryl-[acyl-carrier protein]:malonyl-[acyl-carrier-protein] C-acyltransferase (decarboxylating) (EC 2.3.1.85, 2.3.1.179, 2.3.1.86, 2.3.1.41, 2.3.1.180), encoded by (bin49.fa_assembly.RAST.CDS.1067 and bin49.fa_assembly.RAST.CDS.1067_mRNA and bin49.fa_assembly.RAST.CDS.819_mRNA and bin49.fa_assembly.RAST.CDS.819) or (bin49.fa_assembly.RAST.CDS.728 and bin49.fa_assembly.RAST.CDS.728_mRNA).
- NADP + D-3-Hydroxyhexanoyl-[acp] ⇌ NADPH + 3-Oxohexanoyl-[acp] in the cytosol. (3R)-3-Hydroxyhexanoyl-[acyl-carrier-protein]:NADP+ oxidoreductase (EC 1.1.1.100, 2.3.1.86, 2.3.1.85), encoded by bin49.fa_assembly.RAST.CDS.1423.
- Acetyl-CoA + ACP ⇌ CoA + Acetyl-ACP in the cytosol. acetyl-CoA:[acyl-carrier-protein] S-acetyltransferase (EC 2.3.1.85, 2.3.1.179, 2.3.1.86, 2.3.1.180, 2.3.1.38), encoded by bin49.fa_assembly.RAST.CDS.729_mRNA and bin49.fa_assembly.RAST.CDS.729.
- Malonyl-acyl-carrierprotein- + Acetyl-ACP → CO2 + Acetoacetyl-ACP + ACP in the cytosol. Acyl-[acyl-carrier-protein]:malonyl-[acyl-carrier-protein] C-acyltransferase (decarboxylating) (EC 2.3.1.85, 2.3.1.179, 2.3.1.86, 2.3.1.41, 2.3.1.180), encoded by (bin49.fa_assembly.RAST.CDS.1067 and bin49.fa_assembly.RAST.CDS.1067_mRNA and bin49.fa_assembly.RAST.CDS.819_mRNA and bin49.fa_assembly.RAST.CDS.819) or (bin49.fa_assembly.RAST.CDS.728 and bin49.fa_assembly.RAST.CDS.728_mRNA).
- NADP + (R)-3-Hydroxybutanoyl-[acyl-carrier protein] ⇌ NADPH + Acetoacetyl-ACP in the cytosol. (3R)-3-Hydroxybutanoyl-[acyl-carrier protein]:NADP+ oxidoreductase (EC 1.1.1.100, 2.3.1.86, 2.3.1.85), encoded by bin49.fa_assembly.RAST.CDS.1423.
- H+ + Hexanoyl-ACP + Malonyl-acyl-carrierprotein- → CO2 + 3-oxooctanoyl-acp + ACP in the cytosol. hexanoyl-[acyl-carrier protein]:malonyl-[acyl-carrier-protein] C-acyltransferase (decarboxylating) (EC 2.3.1.85, 2.3.1.179, 2.3.1.86, 2.3.1.41, 2.3.1.180), encoded by (bin49.fa_assembly.RAST.CDS.1067 and bin49.fa_assembly.RAST.CDS.1067_mRNA and bin49.fa_assembly.RAST.CDS.819_mRNA and bin49.fa_assembly.RAST.CDS.819) or (bin49.fa_assembly.RAST.CDS.728 and bin49.fa_assembly.RAST.CDS.728_mRNA).
- NADP + (R)-3-Hydroxyoctanoyl-[acyl-carrier protein] ⇌ NADPH + H+ + 3-oxooctanoyl-acp in the cytosol. (3R)-3-Hydroxyoctanoyl-[acyl-carrier-protein]:NADP+ oxidoreductase (EC 1.1.1.100, 2.3.1.86, 2.3.1.85), encoded by bin49.fa_assembly.RAST.CDS.1423.
- Acetyl-CoA + Malonyl-acyl-carrierprotein- → CoA + CO2 + Acetoacetyl-ACP in the cytosol. FabH (EC 2.3.1.180), encoded by bin49.fa_assembly.RAST.CDS.1067 and bin49.fa_assembly.RAST.CDS.819.
- Decanoyl-ACP + Malonyl-acyl-carrierprotein- → CO2 + 3-oxododecanoyl-acp + ACP in the cytosol. Decanoyl-[acyl-carrier protein]:malonyl-[acyl-carrier-protein] C-acyltransferase (decarboxylating) (EC 2.3.1.85, 2.3.1.179, 2.3.1.86, 2.3.1.41, 2.3.1.180), encoded by (bin49.fa_assembly.RAST.CDS.1067 and bin49.fa_assembly.RAST.CDS.1067_mRNA and bin49.fa_assembly.RAST.CDS.819_mRNA and bin49.fa_assembly.RAST.CDS.819) or (bin49.fa_assembly.RAST.CDS.728 and bin49.fa_assembly.RAST.CDS.728_mRNA).
- NADP + D-3-Hydroxydodecanoyl-[acp] ⇌ NADPH + 3-oxododecanoyl-acp in the cytosol. (3R)-3-Hydroxydodecanoyl-[acyl-carrier-protein]:NADP+ oxidoreductase (EC 1.1.1.100, 2.3.1.86, 2.3.1.85), encoded by bin49.fa_assembly.RAST.CDS.1423.
- Dodecanoyl-ACP + Malonyl-acyl-carrierprotein- → CO2 + 3-oxotetradecanoyl-acp + ACP in the cytosol. dodecanoyl-[acyl-carrier-protein]:malonyl-[acyl-carrier-protein] C-acyltransferase (decarboxylating) (EC 2.3.1.85, 2.3.1.179, 2.3.1.86, 2.3.1.41, 2.3.1.180), encoded by (bin49.fa_assembly.RAST.CDS.1067 and bin49.fa_assembly.RAST.CDS.1067_mRNA and bin49.fa_assembly.RAST.CDS.819_mRNA and bin49.fa_assembly.RAST.CDS.819) or (bin49.fa_assembly.RAST.CDS.728 and bin49.fa_assembly.RAST.CDS.728_mRNA).
- NADP + HMA ⇌ NADPH + 3-oxotetradecanoyl-acp in the cytosol. (3R)-3-Hydroxytetradecanoyl-[acyl-carrier-protein]:NADP+ oxidoreductase (EC 1.1.1.100, 2.3.1.86, 2.3.1.85), encoded by bin49.fa_assembly.RAST.CDS.1423.
- Myristoyl-ACP + Malonyl-acyl-carrierprotein- → CO2 + 3-oxohexadecanoyl-acp + ACP in the cytosol. Tetradecanoyl-[acyl-carrier protein]:malonyl-[acyl-carrier-protein] C-acyltransferase (decarboxylating) (EC 2.3.1.85, 2.3.1.179, 2.3.1.86, 2.3.1.41, 2.3.1.180), encoded by (bin49.fa_assembly.RAST.CDS.1067 and bin49.fa_assembly.RAST.CDS.1067_mRNA and bin49.fa_assembly.RAST.CDS.819_mRNA and bin49.fa_assembly.RAST.CDS.819) or (bin49.fa_assembly.RAST.CDS.728 and bin49.fa_assembly.RAST.CDS.728_mRNA).
- NADP + R-3-hydroxypalmitoyl-acyl-carrierprotein- ⇌ NADPH + 3-oxohexadecanoyl-acp in the cytosol. (3R)-3-Hydroxypalmitoyl-[acyl-carrier-protein]:NADP+ oxidoreductase (EC 1.1.1.100, 2.3.1.86, 2.3.1.85), encoded by bin49.fa_assembly.RAST.CDS.1423.
- 2 NADPH + 2 H+ + Malonyl-acyl-carrierprotein- + Palmitoyl-ACP → H2O + 2 NADP + CO2 + ACP + Octadecanoyl-ACP in the cytosol. fatty-acyl-ACP synthase (n-C18:0ACP), mitochondrial, no gene assigned.
- (R)-3-Hydroxybutanoyl-[acyl-carrier protein] ⇌ H2O + But-2-enoyl-[acyl-carrier protein] in the cytosol. (3R)-3-Hydroxybutanoyl-[acyl-carrier-protein] hydro-lyase (EC 4.2.1.58), encoded by bin49.fa_assembly.RAST.CDS.598.
- NADH + 2 H+ + But-2-enoyl-[acyl-carrier protein] → NAD + Butyryl-ACP in the cytosol. Butyryl-[acyl-carrier protein]:malonyl-CoA C-acyltransferase(decarboxylating, oxoacyl- and enoyl-reducing) (EC 2.3.1.86, 1.3.1.9), no gene assigned.
- HMA ⇌ H2O + (2E)-Tetradecenoyl-[acp] in the cytosol. (3R)-3-Hydroxypalmitoyl-[acyl-carrier-protein] hydro-lyase (EC 2.3.1.86, 2.3.1.85, 4.2.1.61, 4.2.1.59), encoded by bin49.fa_assembly.RAST.CDS.598.
- ATP + CoA + hexadecenoate → PPi + AMP + Hexadecenoyl-CoA in the cytosol. fatty-acid--CoA ligase (hexadecenoate), peroxisomal, encoded by bin49.fa_assembly.RAST.CDS.1647 and bin49.fa_assembly.RAST.CDS.1536_mRNA and bin49.fa_assembly.RAST.CDS.1536 and bin49.fa_assembly.RAST.CDS.1647_mRNA.
- D-3-Hydroxyhexanoyl-[acp] ⇌ H2O + (2E)-Hexenoyl-[acp] in the cytosol. (3R)-3-Hydroxybutanoyl-[acyl-carrier-protein] hydro-lyase (EC 2.3.1.86, 2.3.1.85, 4.2.1.58, 4.2.1.59), encoded by bin49.fa_assembly.RAST.CDS.598.
- NADH + H+ + (2E)-Hexenoyl-[acp] → NAD + Hexanoyl-ACP in the cytosol. Hexanoyl-[acyl-carrier protein]:malonyl-CoA C-acyltransferase(decarboxylating, oxoacyl- and enoyl-reducing) (EC 2.3.1.86, 1.3.1.9), no gene assigned.
- ATP + CoA + Palmitate → PPi + AMP + H+ + Palmitoyl-CoA in the cytosol. Palmitate:CoA ligase (AMP-forming) (EC 6.2.1.3), encoded by bin49.fa_assembly.RAST.CDS.1647 and bin49.fa_assembly.RAST.CDS.1536_mRNA and bin49.fa_assembly.RAST.CDS.1536 and bin49.fa_assembly.RAST.CDS.1647_mRNA.
- D-3-Hydroxydodecanoyl-[acp] ⇌ H2O + (2E)-Dodecenoyl-[acp] in the cytosol. (3R)-3-Hydroxybutanoyl-[acyl-carrier-protein] hydro-lyase (EC 4.2.1.58, 4.2.1.59, 2.3.1.85, 2.3.1.86, 4.2.1.61, 4.2.1.60), encoded by bin49.fa_assembly.RAST.CDS.598.
- NADPH + 2 H+ + (2E)-Dodecenoyl-[acp] → NADP + Dodecanoyl-ACP in the cytosol. Dodecanoyl-[acyl-carrier protein]: malonyl-CoA C-acyltransferase(decarboxylating, oxoacyl- and enoyl-reducing and thioester-hydrolysing) (EC 2.3.1.86, 2.3.1.85, 1.3.1.10, 1.3.1.39), no gene assigned.
- ATP + Acetyl-CoA + H2CO3 → ADP + Phosphate + H+ + Malonyl-CoA in the cytosol. Acetyl-CoA:carbon-dioxide ligase (ADP-forming) (EC 6.4.1.2), encoded by bin49.fa_assembly.RAST.CDS.516 or bin49.fa_assembly.RAST.CDS.516.
- R-3-hydroxypalmitoyl-acyl-carrierprotein- ⇌ H2O + (2E)-Hexadecenoyl-[acp] in the cytosol. (3R)-3-Hydroxypalmitoyl-[acyl-carrier-protein] hydro-lyase (EC 2.3.1.86, 2.3.1.85, 4.2.1.61), encoded by bin49.fa_assembly.RAST.CDS.598.
- (R)-3-Hydroxydecanoyl-[acyl-carrier protein] ⇌ H2O + H+ + (2E)-Decenoyl-[acp] in the cytosol. (3R)-3-Hydroxybutanoyl-[acyl-carrier-protein] hydro-lyase (EC 4.2.1.58, 2.3.1.85, 2.3.1.86, 4.2.1.61, 4.2.1.60), encoded by bin49.fa_assembly.RAST.CDS.598.
- NADH + 2 H+ + (2E)-Decenoyl-[acp] → NAD + Decanoyl-ACP in the cytosol. Decanoyl-[acyl-carrier protein]:malonyl-CoA C-acyltransferase(decarboxylating, oxoacyl- and enoyl-reducing) (EC 2.3.1.86, 1.3.1.9), no gene assigned.

Genes: bin49.fa_assembly.RAST.CDS.598, bin49.fa_assembly.RAST.CDS.1067, bin49.fa_assembly.RAST.CDS.1067_mRNA, bin49.fa_assembly.RAST.CDS.819_mRNA, bin49.fa_assembly.RAST.CDS.819, bin49.fa_assembly.RAST.CDS.728, bin49.fa_assembly.RAST.CDS.728_mRNA, bin49.fa_assembly.RAST.CDS.1070, bin49.fa_assembly.RAST.CDS.274_mRNA, bin49.fa_assembly.RAST.CDS.1070_mRNA, bin49.fa_assembly.RAST.CDS.274, bin49.fa_assembly.RAST.CDS.1423, bin49.fa_assembly.RAST.CDS.729_mRNA, bin49.fa_assembly.RAST.CDS.729, bin49.fa_assembly.RAST.CDS.1647, bin49.fa_assembly.RAST.CDS.1536_mRNA, bin49.fa_assembly.RAST.CDS.1536, bin49.fa_assembly.RAST.CDS.1647_mRNA, bin49.fa_assembly.RAST.CDS.516